AGORA2 Escherichia coli KTE83: Fructose and mannose metabolism
Organism: Escherichia coli KTE83
29 reactions and 59 genes.

reaction | equation | compartment | EC | gene rule | PMID
alpha-D-mannosyl-3-phosphoglycerate phosphohydrolase | 2-(alpha-D-Mannosyl)-3-phosphoglycerate + H2O <-> H+ + 2(alpha-D-Mannosyl)-D-glycerate + phosphate | cytosol | - | WP_001309353.1 | -
D-Fructose 2-phosphate phosphatase | beta-D-Fructose 2-phosphate + H2O <-> D-Fructose + H+ + phosphate | cytosol | - | WP_001309561.1 | -
Hexokinase (D-Fructose:ATP) | ATP + D-Fructose -> ADP + D-Fructose 6-phosphate + H+ | cytosol | 2.7.1.1, 2.7.1.4 | - | -
ADP:D-fructose-6-phosphate 1-phosphotransferase | ADP + D-Fructose 6-phosphate <-> AMP + D-Fructose 1,6-bisphosphate + H+ | cytosol | - | WP_001309865.1 or A1W1_RS01055 or WP_000621642.1 | -
mannitol-1-phosphate 5-dehydrogenase | D-Mannitol 1-phosphate + NAD+ <-> D-Fructose 6-phosphate + H+ + NADH | cytosol | 1.1.1.17 | (WP_071524622.1 or A1W1_RS01890 or WP_071528398.1 or WP_071602063.1 or WP_000645425.1 or WP_071528403.1) or (WP_071528403.1 or WP_071602063.1 or WP_000645425.1 or WP_071528398.1 or A1W1_RS01890 or WP_071524622.1) | -
Mannose-6-Phosphate Isomerase | D-Mannose 6-phosphate <-> D-Fructose 6-phosphate | cytosol | 5.3.1.8 | A1W1_RS10145 or A1W1_RS10195 or WP_001170697.1 or A1W1_RS12725 | -
sorbitol-6-phosphate dehydrogenase | NAD+ + D-Sorbitol 6-phosphate <-> D-Fructose 6-phosphate + H+ + NADH | cytosol | 1.1.1.140 | (A1W1_RS24140 or WP_001195423.1 or A1W1_RS06865) or (WP_001195423.1 or A1W1_RS06865 or A1W1_RS24140) | -
Ketohexokinase | ATP + D-Fructose -> ADP + D-Fructose 1-phosphate + H+ | cytosol | 2.7.1.3 | A1W1_RS24390 | -
D-Fructose 1-Phosphate D-Glyceraldehyde-3-Phosphate-Lyase | D-Fructose 1-phosphate <-> Dihydroxyacetone phosphate + D-Glyceraldehyde | cytosol | 4.1.2.13 | A1W1_RS05715 or WP_000440775.1 | -
L-fuculose 1-phosphate aldolase | L-Fuculose 1-phosphate <-> Dihydroxyacetone phosphate + (S)-lactaldehyde | cytosol | 4.1.2.17 | (A1W1_RS06390 or A1W1_RS22715) or A1W1_RS04330 | -
Rhamnulose-1-phosphate aldolase | L-Rhamnulose 1-phosphate <-> Dihydroxyacetone phosphate + (S)-lactaldehyde | cytosol | 4.1.2.19 | WP_001179732.1 or A1W1_RS00335 | -
Triokinase | ATP + D-Glyceraldehyde -> ADP + Glyceraldehyde 3-phosphate + H+ | cytosol | 2.7.1.28 | WP_001309311.1 or A1W1_RS19280 | -
xylose isomerase | D-glucose <-> D-Fructose | cytosol | 5.3.1.5 | (A1W1_RS02060 or WP_001149573.1) or (WP_000789993.1 or A1W1_RS24115) | -
ATP:erythritol 4-phosphotransferase | ATP + Erythritol <-> ADP + D-Erythritol 4-phosphate | cytosol | - | WP_000136788.1 or A1W1_RS00220 | -
Fructose-2, 6-Bisphosphate 2-Phosphatase | beta-D-fructofuranose 2,6-bisphosphate(4-) + H2O -> D-Fructose 6-phosphate + phosphate | cytosol | 3.1.3.46 | A1W1_RS19455 or A1W1_RS00135 | -
L-fucose isomerase | L-fucose <-> L-fuculose | cytosol | 5.3.1.25 | A1W1_RS06380 or WP_000724167.1 | -
L-fuculokinase | ATP + L-fuculose -> ADP + L-Fuculose 1-phosphate + H+ | cytosol | 2.7.1.51 | WP_000808352.1 or A1W1_RS06375 | -
Fucokinase | ATP + L-fucose -> ADP + L-Fucose 1-phosphate + H+ | cytosol | 2.7.1.52 | WP_000091263.1 or A1W1_RS09360 | -
Hexokinase (D-Mannose:ATP) | ATP + D-Mannose -> ADP + H+ + D-Mannose 6-phosphate | cytosol | 2.7.1.1, 2.7.1.7 | - | -
Phosphomannomutase | D-Mannose 1-phosphate <-> D-Mannose 6-phosphate | cytosol | 5.4.2.8 | A1W1_RS10200 or WP_001027885.1 or A1W1_RS10150 | -
Mannose-1-Phosphate Guanylyltransferase (GDP) | GDP + H+ + D-Mannose 1-phosphate -> GDP-alpha-D-mannose(2-) + phosphate | cytosol | 2.7.7.22 | (A1W1_RS10195 or A1W1_RS10145) or (A1W1_RS10195 or A1W1_RS10145) | -
GDP-D-Mannose Dehydratase | GDP-alpha-D-mannose(2-) -> GDP-4-dehydro-6-deoxy-alpha-D-mannose(2-) + H2O | cytosol | 4.2.1.47 | WP_000048190.1 or A1W1_RS10125 | -
GDP-L-Fucose Synthase | GDP-4-dehydro-6-deoxy-alpha-D-mannose(2-) + H+ + NADPH -> GDP-L-fucose(2-) + NADP+ | cytosol | 1.1.1.271 | A1W1_RS10130 | -
Alpha-galactosidase (EC 3.2.1.22) | H2O + mannotriose (beta-1,4) <-> D-Galactose + Melibiose | cytosol | 3.2.1.22 | A1W1_RS23670 | -
mannitol 1 phosphatase | H2O + D-Mannitol 1-phosphate -> D-Mannitol + phosphate | cytosol | - | A1W1_RS16495 | -
L-rhamnose isomerase | L-Rhamnose <-> L-Rhamnulose | cytosol | 5.3.1.14 | (A1W1_RS00330 or WP_001309886.1) or (A1W1_RS00330 or WP_001309886.1) | -
rhamnulokinase | ATP + L-Rhamnulose -> ADP + H+ + L-Rhamnulose 1-phosphate | cytosol | 2.7.1.5 | WP_000144068.1 or A1W1_RS00325 | -
salicylaldehyde:NAD+ oxidoreductase | H2O + NAD+ + Salicylaldehyde <-> 2 H+ + NADH + Salicylic acid, o-Hydroxybenzoic acid | cytosol | - | A1W1_RS02920 or WP_000799946.1 or WP_001289182.1 | -
L-sorbose 1-phosphate reductase | NADPH + L-Sorbose 1-phosphate <-> NADP+ + D-Sorbitol 6-phosphate | cytosol | 1.1.1.- | WP_000858557.1 or A1W1_RS24165 | -

Genes: WP_001309865.1, A1W1_RS01055, WP_000621642.1, WP_001309353.1, WP_001309561.1, WP_000136788.1, A1W1_RS00220, A1W1_RS05715, WP_000440775.1, A1W1_RS19455, A1W1_RS00135, A1W1_RS06380, WP_000724167.1, WP_000808352.1, A1W1_RS06375, A1W1_RS06390, A1W1_RS22715, A1W1_RS04330, WP_000091263.1, A1W1_RS09360, A1W1_RS10130, WP_000048190.1, A1W1_RS10125, A1W1_RS24390, WP_071524622.1, A1W1_RS01890, WP_071528398.1, WP_071602063.1, WP_000645425.1, WP_071528403.1, A1W1_RS10195, A1W1_RS10145, WP_001170697.1, A1W1_RS12725, A1W1_RS23670, A1W1_RS16495, A1W1_RS10200, WP_001027885.1, A1W1_RS10150, A1W1_RS00330, WP_001309886.1, WP_000144068.1, A1W1_RS00325, WP_001179732.1, A1W1_RS00335, A1W1_RS24140, WP_001195423.1, A1W1_RS06865, A1W1_RS02920, WP_000799946.1, WP_001289182.1, WP_000858557.1, A1W1_RS24165, WP_001309311.1, A1W1_RS19280, A1W1_RS02060, WP_001149573.1, WP_000789993.1, A1W1_RS24115